One subsystem of AGORA2 Bacillus cereus VD140, a genome-scale metabolic model of Bacillus cereus VD140, version 2.01: 203 reactions and 84 genes (part 2 of 2).

reaction | equation | compartment | EC | gene rule | PMID
isotetradecanoyl-glycerol-3-phosphate O-acyltransferase | Glycerol 3-phosphate + H+ + fa1coa,Iso-C14:0 CoA Isotetradecanoyl-CoA → 1-isotetradecanoyl-sn-glycerol 3-phosphate (12-methyl-tridecanoyl, iso-C14) + CoA | cytosol | 2.3.1.15 | (WP_000258974.1 or WP_016117915.1) or (IIY_RS17985 and IIY_RS19385) | -
isotetradecanoyl-1-acylglycerol-3-phosphate O-acyltransferase | 1-isotetradecanoyl-sn-glycerol 3-phosphate (12-methyl-tridecanoyl, iso-C14) + fa1coa,Iso-C14:0 CoA Isotetradecanoyl-CoA → CoA + H+ + 1,2-diisotetradecanoyl-sn-glycerol 3-phosphate (12-methyl-tridecanoyl, iso-C14) | cytosol | 2.3.1.51 | WP_000616577.1 or IIY_RS28550 or IIY_RS09520 or WP_000277767.1 | -
isotetradecanoyl-phosphatidate cytidylyltransferase | CTP + H+ + 1,2-diisotetradecanoyl-sn-glycerol 3-phosphate (12-methyl-tridecanoyl, iso-C14) → CDP-1,2-diisotetradecanoylglycerol (12-methyl-tridecanoyl, iso-C14) + Diphosphate | cytosol | 2.7.7.41 | WP_000813592.1 or IIY_RS19230 | -
isotetradecanoyl-CDPdiacylglycerolsn-glycerol-3-phosphate 3-phosphatidyltransferase | CDP-1,2-diisotetradecanoylglycerol (12-methyl-tridecanoyl, iso-C14) + Glycerol 3-phosphate → CMP + H+ + Phosphatidylglycerophosphate (12-methyltridecanoyl, iso-C14) | cytosol | 2.7.8.5 | IIY_RS18915 or WP_001052967.1 | -
isotetradecanoyl-Phosphatidylglycerophosphate phosphohydrolase | H2O + Phosphatidylglycerophosphate (12-methyltridecanoyl, iso-C14) → Phosphatidylglycerol (12-methyltridecanoyl, iso-C14) + phosphate | cytosol | 3.1.3.27 | WP_000665094.1 or (IIY_RS05240 or IIY_RS24010 or IIY_RS09845) | -
isotetradecanoyl-CDPdiacylglycerol-serine O-phosphatidyltransferase | CDP-1,2-diisotetradecanoylglycerol (12-methyl-tridecanoyl, iso-C14) + L-serine → CMP + H+ + Phosphatidylserine (12-methyl-tridecanoyl, iso-C14) | cytosol | 2.7.8.8 | WP_000285418.1 or WP_000483083.1 or WP_033693865.1 or IIY_RS03705 or IIY_RS17410 or IIY_RS05885 | -
isotetradecanoyl-phosphatidylserine decarboxylase | H+ + Phosphatidylserine (12-methyl-tridecanoyl, iso-C14) → CO2 + Phosphatidylethanolamine (12-methyl-tridecanoyl, iso-C14) | cytosol | 4.1.1.65 | IIY_RS21875 | -
isopentadecanoyl-glycerol-3-phosphate O-acyltransferase | Glycerol 3-phosphate + H+ + fa3coa,Iso-C15:0 CoA Isopentadecanoyl-CoA → 1-isopentadecanoyl-sn-glycerol 3-phosphate (13-methyl-tetradecanoyl, iso-C15) + CoA | cytosol | 2.3.1.15 | (WP_016117915.1 or WP_000258974.1) or (IIY_RS19385 and IIY_RS17985) | -
isopentadecanoyl-1-acylglycerol-3-phosphate O-acyltransferase | 1-isopentadecanoyl-sn-glycerol 3-phosphate (13-methyl-tetradecanoyl, iso-C15) + fa3coa,Iso-C15:0 CoA Isopentadecanoyl-CoA → CoA + H+ + 1,2-diisopentadecanoyl-sn-glycerol 3-phosphate (13-methyl-tetradecanoyl, iso-C15) | cytosol | 2.3.1.51 | IIY_RS09520 or WP_000616577.1 or IIY_RS28550 or WP_000277767.1 | -
isopentadecanoyl-phosphatidate cytidylyltransferase | CTP + H+ + 1,2-diisopentadecanoyl-sn-glycerol 3-phosphate (13-methyl-tetradecanoyl, iso-C15) → CDP-1,2-diisopentadecanoylglycerol (13-methyl-tetradecanoyl, iso-C15) + Diphosphate | cytosol | 2.7.7.41 | WP_000813592.1 or IIY_RS19230 | -
isopentadecanoyl-CDPdiacylglycerolsn-glycerol-3-phosphate 3-phosphatidyltransferase | CDP-1,2-diisopentadecanoylglycerol (13-methyl-tetradecanoyl, iso-C15) + Glycerol 3-phosphate → CMP + H+ + Phosphatidylglycerophosphate (13-methyltetradecanoyl, iso-C15) | cytosol | 2.7.8.5 | WP_001052967.1 or IIY_RS18915 | -
isopentadecanoyl-Phosphatidylglycerophosphate phosphohydrolase | H2O + Phosphatidylglycerophosphate (13-methyltetradecanoyl, iso-C15) → Phosphatidylglycerol (13-methyltetradecanoyl, iso-C15) + phosphate | cytosol | 3.1.3.27 | WP_000665094.1 or (IIY_RS05240 or IIY_RS09845 or IIY_RS24010) | -
isopentadecanoyl-CDPdiacylglycerol-serine O-phosphatidyltransferase | CDP-1,2-diisopentadecanoylglycerol (13-methyl-tetradecanoyl, iso-C15) + L-serine → CMP + H+ + Phosphatidylserine (13-methyl-tetradecanoyl, iso-C15) | cytosol | 2.7.8.8 | IIY_RS05885 or IIY_RS17410 or WP_000285418.1 or WP_000483083.1 or WP_033693865.1 or IIY_RS03705 | -
isopentadecanoyl-phosphatidylserine decarboxylase | H+ + Phosphatidylserine (13-methyl-tetradecanoyl, iso-C15) → CO2 + Phosphatidylethanolamine (13-methyl-tetradecanoyl, iso-C15) | cytosol | 4.1.1.65 | IIY_RS21875 | -
isohexadecanoyl-glycerol-3-phosphate O-acyltransferase | Glycerol 3-phosphate + H+ + fa6coa,Iso-C16:0 CoA Isohexadecanoyl-CoA → 1-isohexadecanoyl-sn-glycerol 3-phosphate (14-methyl-pentadecanoyl, iso-C16) + CoA | cytosol | 2.3.1.15 | (WP_016117915.1 or WP_000258974.1) or (IIY_RS17985 and IIY_RS19385) | -
isohexadecanoyl-1-acylglycerol-3-phosphate O-acyltransferase | 1-isohexadecanoyl-sn-glycerol 3-phosphate (14-methyl-pentadecanoyl, iso-C16) + fa6coa,Iso-C16:0 CoA Isohexadecanoyl-CoA → CoA + H+ + 1,2-diisohexadecanoyl-sn-glycerol 3-phosphate (14-methyl-pentadecanoyl, iso-C16) | cytosol | 2.3.1.51 | WP_000277767.1 or IIY_RS09520 or WP_000616577.1 or IIY_RS28550 | -
isohexadecanoyl-phosphatidate cytidylyltransferase | CTP + H+ + 1,2-diisohexadecanoyl-sn-glycerol 3-phosphate (14-methyl-pentadecanoyl, iso-C16) → CDP-1,2-diisohexadecanoylglycerol (14-methyl-pentadecanoyl, iso-C16) + Diphosphate | cytosol | 2.7.7.41 | IIY_RS19230 or WP_000813592.1 | -
isohexadecanoyl-CDPdiacylglycerolsn-glycerol-3-phosphate 3-phosphatidyltransferase | CDP-1,2-diisohexadecanoylglycerol (14-methyl-pentadecanoyl, iso-C16) + Glycerol 3-phosphate → CMP + H+ + Phosphatidylglycerophosphate (14-methylpentadecanoyl, iso-C16) | cytosol | 2.7.8.5 | WP_001052967.1 or IIY_RS18915 | -
isohexadecanoyl-Phosphatidylglycerophosphate phosphohydrolase | H2O + Phosphatidylglycerophosphate (14-methylpentadecanoyl, iso-C16) → Phosphatidylglycerol (14-methylpentadecanoyl, iso-C16) + phosphate | cytosol | 3.1.3.27 | WP_000665094.1 or (IIY_RS05240 or IIY_RS09845 or IIY_RS24010) | -
isohexadecanoyl-CDPdiacylglycerol-serine O-phosphatidyltransferase | CDP-1,2-diisohexadecanoylglycerol (14-methyl-pentadecanoyl, iso-C16) + L-serine → CMP + H+ + Phosphatidylserine (14-methyl-pentadecanoyl, iso-C16) | cytosol | 2.7.8.8 | IIY_RS05885 or IIY_RS17410 or WP_000285418.1 or WP_000483083.1 or WP_033693865.1 or IIY_RS03705 | -
isohexadecanoyl-phosphatidylserine decarboxylase | H+ + Phosphatidylserine (14-methyl-pentadecanoyl, iso-C16) → CO2 + Phosphatidylethanolamine (14-methyl-pentadecanoyl, iso-C16) | cytosol | 4.1.1.65 | IIY_RS21875 | -
isoheptadecanoyl-glycerol-3-phosphate O-acyltransferase | Glycerol 3-phosphate + fa11coa, Iso-C17:0 CoA Isoheptadecanoyl-CoA → 1-isoheptadecanoyl-sn-glycerol 3-phosphate (15-methyl-hexadecanoyl, iso-C17) + CoA | cytosol | 2.3.1.15 | (WP_000258974.1 or WP_016117915.1) or (IIY_RS19385 and IIY_RS17985) | -
isoheptadecanoyl-1-acylglycerol-3-phosphate O-acyltransferase | 1-isoheptadecanoyl-sn-glycerol 3-phosphate (15-methyl-hexadecanoyl, iso-C17) + fa11coa, Iso-C17:0 CoA Isoheptadecanoyl-CoA → CoA + 1,2-diisoheptadecanoyl-sn-glycerol 3-phosphate (15-methyl-hexadecanoyl, iso-C17) | cytosol | 2.3.1.51 | WP_000277767.1 or WP_000616577.1 or IIY_RS28550 or IIY_RS09520 | -
isoheptadecanoyl-phosphatidate cytidylyltransferase | CTP + H+ + 1,2-diisoheptadecanoyl-sn-glycerol 3-phosphate (15-methyl-hexadecanoyl, iso-C17) → CDP-1,2-diisoheptadecanoylglycerol (15-methyl-hexadecanoyl, iso-C17) + Diphosphate | cytosol | 2.7.7.41 | WP_000813592.1 or IIY_RS19230 | -
isoheptadecanoyl-CDPdiacylglycerolsn-glycerol-3-phosphate 3-phosphatidyltransferase | CDP-1,2-diisoheptadecanoylglycerol (15-methyl-hexadecanoyl, iso-C17) + Glycerol 3-phosphate → CMP + H+ + Phosphatidylglycerophosphate (15-methyl-hexadecanoyl, iso-C17) | cytosol | 2.7.8.5 | WP_001052967.1 or IIY_RS18915 | -
isoheptadecanoyl-Phosphatidylglycerophosphate phosphohydrolase | H2O + Phosphatidylglycerophosphate (15-methyl-hexadecanoyl, iso-C17) → Phosphatidylglycerol (15-methyl-hexadecanoyl, iso-C17) + phosphate | cytosol | 3.1.3.27 | WP_000665094.1 or (IIY_RS05240 or IIY_RS24010 or IIY_RS09845) | -
isoheptadecanoyl-CDPdiacylglycerol-serine O-phosphatidyltransferase | CDP-1,2-diisoheptadecanoylglycerol (15-methyl-hexadecanoyl, iso-C17) + L-serine → CMP + H+ + Phosphatidylserine (15-methyl-hexadecanoyl, iso-C17) | cytosol | 2.7.8.8 | IIY_RS05885 or IIY_RS17410 or WP_000483083.1 or WP_000285418.1 or WP_033693865.1 or IIY_RS03705 | -
isoheptadecanoyl-phosphatidylserine decarboxylase | H+ + Phosphatidylserine (15-methyl-hexadecanoyl, iso-C17) → CO2 + Phosphatidylethanolamine (15-methyl-hexadecanoyl, iso-C17) | cytosol | 4.1.1.65 | IIY_RS21875 | -
isoheptadecanoyl-phosphatidic acid phosphatase | H2O + 1,2-diisoheptadecanoyl-sn-glycerol 3-phosphate (15-methyl-hexadecanoyl, iso-C17) → 1,2-Diisoheptadecanoyl-sn-glycerol + phosphate | cytosol | 3.1.3.4 | - | -
isoheptadecanoyl-Diacylglycerol kinase | 1,2-Diisoheptadecanoyl-sn-glycerol + ATP → ADP + H+ + 1,2-diisoheptadecanoyl-sn-glycerol 3-phosphate (15-methyl-hexadecanoyl, iso-C17) | cytosol | 2.7.1.107 | WP_000715469.1 or WP_000085764.1 or IIY_RS21685 or WP_000977679.1 | -
glycerol-3-phosphate cytidylyltransferase | CTP + Glycerol 3-phosphate + H+ → CDPglycerol + Diphosphate | cytosol | 2.7.7.39 | - | -
Glycerol-3-Phosphate Dehydrogenase (NAD) | Glycerol 3-phosphate + NAD+ ⇌ Dihydroxyacetone phosphate + H+ + NADH | cytosol | 1.1.1.94 | IIY_RS06330 or IIY_RS06330 | -
Alkaline Phosphatase | Dihydroxyacetone phosphate + H2O → glycerone + phosphate | cytosol | 3.1.3.1 | WP_000418924.1 or WP_000880691.1 or WP_000935920.1 or WP_016117207.1 or IIY_RS21915 or WP_000714912.1 or WP_000434874.1 or WP_000454755.1 or IIY_RS14765 | -
Acyl-CoA:glycerone-phosphate O-acyltransferase | Acyl coenzyme A + Dihydroxyacetone phosphate ⇌ 1-acylglycerone 3-phosphate(2-) + CoA + H+ | cytosol | - | WP_001121536.1 or IIY_RS27190 | -
glycerol-3-phosphate dehydrogenase (NADP) | Glycerol 3-phosphate + NADP+ → Dihydroxyacetone phosphate + H+ + NADPH | cytosol | 1.1.1.94 | IIY_RS06330 or IIY_RS06330 | -
glycerol-3-phosphate dehydrogenase (ubiquinone-8) | Glycerol 3-phosphate + Ubiquinone-8 → Dihydroxyacetone phosphate + Ubiquinol-8 | cytosol | 1.1.99.5 | WP_000672831.1 or WP_000161762.1 | -
glycerol-3-phosphate dehydrogenase (menaquinone-8) | Glycerol 3-phosphate + Menaquinone 8 → Dihydroxyacetone phosphate + Menaquinol 8 | cytosol | 1.1.99.5 | IIY_RS04040 | -
glycerol-3-phosphate dehydrogenase (demethylmenaquinone-8) | 2-Demethylmenaquinone 8 + Glycerol 3-phosphate → 2-Demethylmenaquinol 8 + Dihydroxyacetone phosphate | cytosol | 1.1.99.5 | IIY_RS04040 | -
glycerol 3 phosphate dehydrogenase FAD irreversible | FAD + Glycerol 3-phosphate → Dihydroxyacetone phosphate + FADH2 | cytosol | - | IIY_RS04040 or (WP_000161762.1 or WP_000672831.1) | -
Phosphatidylserine syntase (n-C14:0) | CDP-1,2-ditetradecanoylglycerol + L-serine → CMP + H+ + phosphatidylserine (ditetradecanoyl, n-C14:0) | cytosol | 2.7.8.8 | WP_033693865.1 or IIY_RS03705 or WP_000285418.1 or WP_000483083.1 or IIY_RS05885 or IIY_RS17410 | -
Phosphatidylserine decarboxylase (n-C14:0) | H+ + phosphatidylserine (ditetradecanoyl, n-C14:0) → CO2 + phosphatidylethanolamine (ditetradecanoyl, n-C14:0) | cytosol | 4.1.1.65 | IIY_RS21875 | -
anteisopentadecanoyl-UDP-glucosyltransferase (monoglucosyl) | 1,2-Dianteisopentadecanoyl-sn-glycerol + UDPglucose ⇌ H+ + Monoglucosyl-1,2 dianteisopentadecanoylglycerol + UDP | cytosol | - | IIY_RS00975 | -
anteisopentadecanoyl-UDP-glucosyltransferase (diglucosyl) | Monoglucosyl-1,2 dianteisopentadecanoylglycerol + UDPglucose ⇌ Diglucosyl-1,2 dianteisopentadecanoylglycerol + H+ + UDP | cytosol | - | IIY_RS00975 | -
apolipoprotein N acyl transferase | Acetyl-CoA + H2O + 2,3,4,5-Tetrahydrodipicolinate ⇌ N Acetyl L 2 amino 6 oxopimelate + CoA | cytosol | 2.3.1.- | 1053235.3.4320.peg | -
6-carboxyhexanoate-CoA ligase | ATP + CoA + Pimelate → AMP + Pimeloyl-CoA + Diphosphate | cytosol | 6.2.1.14 | - | -
CTP:D-fructose-6-phosphate 1-phosphotransferase | CTP + D-Fructose 6-phosphate ⇌ CDP + D-Fructose 1,6-bisphosphate + H+ | cytosol | - | WP_000148218.1 or IIY_RS00050 or IIY_RS00045 | -
1,2-Diacyl-3-beta-D-galactosyl-sn-glycerol acylhydrolase | D-Galactosyldiacylglycerol + 2 H2O ⇌ Galactosylglycerol + 2 R total + 2 H+ | cytosol | - | IIY_RS12890 | -
diacylglycerol kinase (n-C12:0) | 1,2-Diacyl-sn-glycerol (didodecanoyl, n-C12:0) + ATP → ADP + H+ + 1,2-didodecanoyl-sn-glycerol 3-phosphate | cytosol | 2.7.1.107 | WP_000977679.1 or IIY_RS21685 or WP_000085764.1 or WP_000715469.1 | -
diacylglycerol kinase (n-C14:0) | 1,2-Diacyl-sn-glycerol (ditetradecanoyl, n-C14:0) + ATP → ADP + H+ + 1,2-ditetradecanoyl-sn-glycerol 3-phosphate | cytosol | 2.7.1.107 | WP_000085764.1 or WP_000715469.1 or WP_000977679.1 or IIY_RS21685 | -
diacylglycerol kinase (n-C14:1) | 1,2-Diacyl-sn-glycerol (ditetradec-7-enoyl, n-C14:1) + ATP → ADP + H+ + 1,2-ditetradec-7-enoyl-sn-glycerol 3-phosphate | cytosol | 2.7.1.107 | WP_000715469.1 or WP_000085764.1 or IIY_RS21685 or WP_000977679.1 | -
diacylglycerol kinase (n-C16:0) | 1,2-Diacyl-sn-glycerol (dihexadecanoyl, n-C16:0) + ATP → ADP + H+ + 1,2-dihexadecanoyl-sn-glycerol 3-phosphate | cytosol | 2.7.1.107 | WP_000977679.1 or IIY_RS21685 or WP_000085764.1 or WP_000715469.1 | -
diacylglycerol kinase (n-C16:1) | 1,2-Diacyl-sn-glycerol (dihexadec-9-enoyl, n-C16:1) + ATP → ADP + H+ + 1,2-dihexadec-9-enoyl-sn-glycerol 3-phosphate | cytosol | 2.7.1.107 | WP_000715469.1 or WP_000085764.1 or IIY_RS21685 or WP_000977679.1 | -
diacylglycerol kinase (n-C18:1) | 1,2-Diacyl-sn-glycerol (dioctadec-11-enoyl, n-C18:1) + ATP → ADP + H+ + 1,2-dioctadec-11-enoyl-sn-glycerol 3-phosphate | cytosol | 2.7.1.107 | WP_000977679.1 or IIY_RS21685 or WP_000085764.1 or WP_000715469.1 | -
Ethanolamine-Phosphate Cytidylyltransferase | (2-Aminoethyl)phosphonate + CTP + H+ → CMP-2-aminoethylphosphonate + Diphosphate | cytosol | 2.7.7.14 | IIY_RS21845 | -
Glycerophosphodiester Phosphodiesterase (Glycerophosphocholine) | sn-Glycero-3-phosphocholine + H2O → Choline + Glycerol 3-phosphate + H+ | cytosol | 3.1.4.2, 3.1.4.46 | (IIY_RS27035 or WP_016118404.1 or WP_016118016.1 or WP_001164705.1 or IIY_RS21015 or IIY_RS01435) or (IIY_RS13190 or IIY_RS17330) | -
Choline dehydrogenase (NADP) | Choline + NADP+ ⇌ betaine aldehyde + H+ + NADPH | cytosol | - | WP_016117199.1 or IIY_RS09650 or WP_016118005.1 or IIY_RS22030 or IIY_RS13105 | -
Phosphatidylcholine:Sterol O-Acyltransferase | cholesterol + Phosphatidylcholine → lysophosphatidylcholine + cholesterol ester | cytosol | 2.3.1.43 | IIY_RS20740 or WP_016118592.1 | -
Lysolecithin 2,3-acylmutase | 2-Acyl-Sn-Glycero-3-Phosphocholine ⇌ lysophosphatidylcholine | cytosol | - | IIY_RS28365 or WP_000521476.1 | -
Lysoplasmalogen Ethanolamine Phosphohydrolase | 1-(1-Alkenyl)-Sn-Glycero-3-Phosphoethanolamine + H2O → 1-(1-Alkenyl)-Sn-Glycerol + O-phosphonatoethanaminium(1-) + H+ | cytosol | 3.1.4.38 | WP_000676797.1 | -
Phosphoethanolamine Cytidyltransferase | CTP + O-phosphonatoethanaminium(1-) + H+ → CDP-ethanolamine(1-) + Diphosphate | cytosol | 2.7.7.14 | IIY_RS21845 | -
Alkyl Acylglycerol Phosphoethanolamine Transferase | 1-alkyl 2-acylglycerol + CDP-ethanolamine(1-) + H+ → 1-alkyl 2-acylglycerol 3-phosphoethanolamine + CMP + H2O | cytosol | - | IIY_RS19685 or WP_000893060.1 | -
anteisopentadecanoyl-Diacylglycerol kinase | 1,2-Dianteisopentadecanoyl-sn-glycerol + ATP → ADP + H+ + 1,2-dianteisopentadecanoyl-sn-glycerol 3-phosphate (12-methyl-tetradecanoyl, anteiso-C15) | cytosol | 2.7.1.107 | WP_000715469.1 or WP_000085764.1 or IIY_RS21685 or WP_000977679.1 | -
isohexadecanoyl-Diacylglycerol kinase | 1,2-Diisohexadecanoyl-sn-glycerol + ATP → ADP + H+ + 1,2-diisohexadecanoyl-sn-glycerol 3-phosphate (14-methyl-pentadecanoyl, iso-C16) | cytosol | 2.7.1.107 | WP_000715469.1 or WP_000085764.1 or IIY_RS21685 or WP_000977679.1 | -
isopentadecanoyl-Diacylglycerol kinase | 1,2-Diisopentadecanoyl-sn-glycerol + ATP → ADP + H+ + 1,2-diisopentadecanoyl-sn-glycerol 3-phosphate (13-methyl-tetradecanoyl, iso-C15) | cytosol | 2.7.1.107 | WP_000715469.1 or WP_000085764.1 or IIY_RS21685 or WP_000977679.1 | -
isotetradecanoyl-Diacylglycerol kinase | 1,2-Diisotetradecanoyl-sn-glycerol + ATP → ADP + H+ + 1,2-diisotetradecanoyl-sn-glycerol 3-phosphate (12-methyl-tridecanoyl, iso-C14) | cytosol | 2.7.1.107 | WP_000977679.1 or IIY_RS21685 or WP_000085764.1 or WP_000715469.1 | -
Lysophospholipase L1 (2-acylglycerophosphoethanolamine, n-C12:0) | 1-Acyl-sn-glycero-3-phosphoethanolamine (n-C12:0) + H2O → laurate + sn-Glycero-3-phosphoethanolamine + H+ | cytosol | 3.1.1.5 | IIY_RS07770 or IIY_RS24000 | -
Glycerophosphodiester phosphodiesterase (Glycerophosphoethanolamine) | sn-Glycero-3-phosphoethanolamine + H2O → Ethanolamine + Glycerol 3-phosphate + H+ | cytosol | 3.1.4.46 | (IIY_RS27035 or WP_016118404.1 or IIY_RS21015 or IIY_RS01435 or WP_001164705.1 or WP_016118016.1) or (IIY_RS13190 or IIY_RS17330) | -
Lysophospholipase L1 (2-acylglycerophosphoethanolamine, n-C14:0) | 1-Acyl-sn-glycero-3-phosphoethanolamine (n-C14:0) + H2O → sn-Glycero-3-phosphoethanolamine + H+ + tetradecanoate (n-C14:0) | cytosol | 3.1.1.5 | IIY_RS07770 or IIY_RS24000 | -
Lysophospholipase L1 (2-acylglycerophosphoethanolamine, n-C14:1) | 1-Acyl-sn-glycero-3-phosphoethanolamine (n-C14:1) + H2O → sn-Glycero-3-phosphoethanolamine + H+ + tetradecenoate (n-C14:1) | cytosol | 3.1.1.5 | IIY_RS07770 or IIY_RS24000 | -
Lysophospholipase L1 (2-acylglycerophosphoethanolamine, n-C16:0) | 1-Acyl-sn-glycero-3-phosphoethanolamine (n-C16:0) + H2O → sn-Glycero-3-phosphoethanolamine + H+ + Hexadecanoate (n-C16:0) | cytosol | 3.1.1.5 | IIY_RS07770 or IIY_RS24000 | -
Lysophospholipase L1 (2-acylglycerophosphoethanolamine, n-C16:1) | 1-Acyl-sn-glycero-3-phosphoethanolamine (n-C16:1) + H2O → sn-Glycero-3-phosphoethanolamine + H+ + Hexadecenoate (n-C16:1) | cytosol | 3.1.1.5 | IIY_RS24000 or IIY_RS07770 | -
Lysophospholipase L1 (2-acylglycerophosphoethanolamine, n-C18:0) | 1-Acyl-sn-glycero-3-phosphoethanolamine (n-C18:0) + H2O → sn-Glycero-3-phosphoethanolamine + H+ + octadecanoate (n-C18:0) | cytosol | 3.1.1.5 | IIY_RS07770 or IIY_RS24000 | -
Lysophospholipase L1 (2-acylglycerophosphoethanolamine, n-C18:1) | 1-Acyl-sn-glycero-3-phosphoethanolamine (n-C18:1) + H2O → sn-Glycero-3-phosphoethanolamine + H+ + octadecenoate (n-C18:1) | cytosol | 3.1.1.5 | IIY_RS24000 or IIY_RS07770 | -
Lysophospholipase L1 (2-acylglycerophosphoglycerol, n-C12:0) | 1-Acyl-sn-glycero-3-phosphoglycerol (n-C12:0) + H2O → laurate + Glycerophosphoglycerol + H+ | cytosol | 3.1.1.5 | IIY_RS07770 or IIY_RS24000 | -
Glycerophosphodiester phosphodiesterase (Glycerophosphoglycerol) | Glycerophosphoglycerol + H2O → Glycerol 3-phosphate + Glycerol + H+ | cytosol | 3.1.4.46 | (IIY_RS27035 or WP_016118404.1 or WP_016118016.1 or WP_001164705.1 or IIY_RS21015 or IIY_RS01435) or (IIY_RS17330 or IIY_RS13190) | -
Lysophospholipase L1 (2-acylglycerophosphoglycerol, n-C14:0) | 1-Acyl-sn-glycero-3-phosphoglycerol (n-C14:0) + H2O → Glycerophosphoglycerol + H+ + tetradecanoate (n-C14:0) | cytosol | 3.1.1.5 | IIY_RS24000 or IIY_RS07770 | -
Lysophospholipase L1 (2-acylglycerophosphoglycerol, n-C14:1) | 1-Acyl-sn-glycero-3-phosphoglycerol (n-C14:1) + H2O → Glycerophosphoglycerol + H+ + tetradecenoate (n-C14:1) | cytosol | 3.1.1.5 | IIY_RS07770 or IIY_RS24000 | -
Lysophospholipase L1 (2-acylglycerophosphoglycerol, n-C16:0) | 1-Acyl-sn-glycero-3-phosphoglycerol (n-C16:0) + H2O → Glycerophosphoglycerol + H+ + Hexadecanoate (n-C16:0) | cytosol | 3.1.1.5 | IIY_RS24000 or IIY_RS07770 | -
Lysophospholipase L1 (2-acylglycerophosphoglycerol, n-C16:1) | 1-Acyl-sn-glycero-3-phosphoglycerol (n-C16:1) + H2O → Glycerophosphoglycerol + H+ + Hexadecenoate (n-C16:1) | cytosol | 3.1.1.5 | IIY_RS24000 or IIY_RS07770 | -
Lysophospholipase L1 (2-acylglycerophosphoglycerol, n-C18:0) | 1-Acyl-sn-glycero-3-phosphoglycerol (n-C18:0) + H2O → Glycerophosphoglycerol + H+ + octadecanoate (n-C18:0) | cytosol | 3.1.1.5 | IIY_RS24000 or IIY_RS07770 | -
Lysophospholipase L1 (2-acylglycerophosphoglycerol, n-C18:1) | 1-Acyl-sn-glycero-3-phosphoglycerol (n-C18:1) + H2O → Glycerophosphoglycerol + H+ + octadecenoate (n-C18:1) | cytosol | 3.1.1.5 | IIY_RS24000 or IIY_RS07770 | -
Lysophospholipase L2 (2-acylglycerophosphotidate, n-C12:0) | 2-dodecanoyl-sn-glycerol 3-phosphate + H2O → laurate + Glycerol 3-phosphate + 2 H+ | cytosol | 3.1.1.5 | IIY_RS24000 or IIY_RS07770 | -
Lysophospholipase L2 (2-acylglycerophosphotidate, n-C14:0) | 2-tetradecanoyl-sn-glycerol 3-phosphate + H2O → Glycerol 3-phosphate + 2 H+ + tetradecanoate (n-C14:0) | cytosol | 3.1.1.5 | IIY_RS24000 or IIY_RS07770 | -
Lysophospholipase L2 (2-acylglycerophosphotidate, n-C14:1) | 2-tetradec-7-enoyl-sn-glycerol 3-phosphate + H2O → Glycerol 3-phosphate + 2 H+ + tetradecenoate (n-C14:1) | cytosol | 3.1.1.5 | IIY_RS24000 or IIY_RS07770 | -
Lysophospholipase L2 (2-acylglycerophosphotidate, n-C16:0) | 2-hexadecanoyl-sn-glycerol 3-phosphate + H2O → Glycerol 3-phosphate + 2 H+ + Hexadecanoate (n-C16:0) | cytosol | 3.1.1.5 | IIY_RS24000 or IIY_RS07770 | -
Lysophospholipase L2 (2-acylglycerophosphotidate, n-C16:1) | 2-hexadec-9-enoyl-sn-glycerol 3-phosphate + H2O → Glycerol 3-phosphate + 2 H+ + Hexadecenoate (n-C16:1) | cytosol | 3.1.1.5 | IIY_RS07770 or IIY_RS24000 | -
Lysophospholipase L2 (2-acylglycerophosphotidate, n-C18:0) | 2-octadecanoyl-sn-glycerol 3-phosphate + H2O → Glycerol 3-phosphate + 2 H+ + octadecanoate (n-C18:0) | cytosol | 3.1.1.5 | IIY_RS24000 or IIY_RS07770 | -
Lysophospholipase L2 (2-acylglycerophosphotidate, n-C18:1) | 2-octadec-11-enoyl-sn-glycerol 3-phosphate + H2O → Glycerol 3-phosphate + 2 H+ + octadecenoate (n-C18:1) | cytosol | 3.1.1.5 | IIY_RS07770 or IIY_RS24000 | -
Lysophospholipase L2 (2-acylglycerophosphoethanolamine, n-C12:0) | 2-Acyl-sn-glycero-3-phosphoethanolamine (n-C12:0) + H2O → laurate + sn-Glycero-3-phosphoethanolamine + H+ | cytosol | 3.1.1.5 | IIY_RS07770 or IIY_RS24000 | -
Lysophospholipase L2 (2-acylglycerophosphoethanolamine, n-C14:0) | 2-Acyl-sn-glycero-3-phosphoethanolamine (n-C14:0) + H2O → sn-Glycero-3-phosphoethanolamine + H+ + tetradecanoate (n-C14:0) | cytosol | 3.1.1.5 | IIY_RS24000 or IIY_RS07770 | -
Lysophospholipase L2 (2-acylglycerophosphoethanolamine, n-C14:1) | 2-Acyl-sn-glycero-3-phosphoethanolamine (n-C14:1) + H2O → sn-Glycero-3-phosphoethanolamine + H+ + tetradecenoate (n-C14:1) | cytosol | 3.1.1.5 | IIY_RS24000 or IIY_RS07770 | -
Lysophospholipase L2 (2-acylglycerophosphoethanolamine, n-C16:0) | 2-Acyl-sn-glycero-3-phosphoethanolamine (n-C16:0) + H2O → sn-Glycero-3-phosphoethanolamine + H+ + Hexadecanoate (n-C16:0) | cytosol | 3.1.1.5 | IIY_RS24000 or IIY_RS07770 | -
Lysophospholipase L2 (2-acylglycerophosphoethanolamine, n-C16:1) | 2-Acyl-sn-glycero-3-phosphoethanolamine (n-C16:1) + H2O → sn-Glycero-3-phosphoethanolamine + H+ + Hexadecenoate (n-C16:1) | cytosol | 3.1.1.5 | IIY_RS24000 or IIY_RS07770 | -
Lysophospholipase L2 (2-acylglycerophosphoethanolamine, n-C18:0) | 2-Acyl-sn-glycero-3-phosphoethanolamine (n-C18:0) + H2O → sn-Glycero-3-phosphoethanolamine + H+ + octadecanoate (n-C18:0) | cytosol | 3.1.1.5 | IIY_RS24000 or IIY_RS07770 | -
Lysophospholipase L2 (2-acylglycerophosphoethanolamine, n-C18:1) | 2-Acyl-sn-glycero-3-phosphoethanolamine (n-C18:1) + H2O → sn-Glycero-3-phosphoethanolamine + H+ + octadecenoate (n-C18:1) | cytosol | 3.1.1.5 | IIY_RS07770 or IIY_RS24000 | -
Lysophospholipase L2 (2-acylglycerophosphoglycerol, n-C12:0) | 2-Acyl-sn-glycero-3-phosphoglycerol (n-C12:0) + H2O → laurate + Glycerophosphoglycerol + H+ | cytosol | 3.1.1.5 | IIY_RS07770 or IIY_RS24000 | -
Lysophospholipase L2 (2-acylglycerophosphoglycerol, n-C14:0) | 2-Acyl-sn-glycero-3-phosphoglycerol (n-C14:0) + H2O → Glycerophosphoglycerol + H+ + tetradecanoate (n-C14:0) | cytosol | 3.1.1.5 | IIY_RS07770 or IIY_RS24000 | -
Lysophospholipase L2 (2-acylglycerophosphoglycerol, n-C14:1) | 2-Acyl-sn-glycero-3-phosphoglycerol (n-C14:1) + H2O → Glycerophosphoglycerol + H+ + tetradecenoate (n-C14:1) | cytosol | 3.1.1.5 | IIY_RS24000 or IIY_RS07770 | -
Lysophospholipase L2 (2-acylglycerophosphoglycerol, n-C16:0) | 2-Acyl-sn-glycero-3-phosphoglycerol (n-C16:0) + H2O → Glycerophosphoglycerol + H+ + Hexadecanoate (n-C16:0) | cytosol | 3.1.1.5 | IIY_RS24000 or IIY_RS07770 | -
Lysophospholipase L2 (2-acylglycerophosphoglycerol, n-C16:1) | 2-Acyl-sn-glycero-3-phosphoglycerol (n-C16:1) + H2O → Glycerophosphoglycerol + H+ + Hexadecenoate (n-C16:1) | cytosol | 3.1.1.5 | IIY_RS24000 or IIY_RS07770 | -
Lysophospholipase L2 (2-acylglycerophosphoglycerol, n-C18:0) | 2-Acyl-sn-glycero-3-phosphoglycerol (n-C18:0) + H2O → Glycerophosphoglycerol + H+ + octadecanoate (n-C18:0) | cytosol | 3.1.1.5 | IIY_RS07770 or IIY_RS24000 | -
Lysophospholipase L2 (2-acylglycerophosphoglycerol, n-C18:1) | 2-Acyl-sn-glycero-3-phosphoglycerol (n-C18:1) + H2O → Glycerophosphoglycerol + H+ + octadecenoate (n-C18:1) | cytosol | 3.1.1.5 | IIY_RS24000 or IIY_RS07770 | -
CTP:N-methylethanolamine-phosphate cytidylyltransferase | N-methylethanolaminium phosphate(1-) + CTP + H+ ⇌ CDP-N-methylethanolamine + Diphosphate | cytosol | - | WP_000288288.1 or IIY_RS27960 | -

Subsystem: Glycerophospholipid metabolism